AGORA2 Acinetobacter baumannii AB 2008 15 71: ROS detoxification
Organism: Acinetobacter baumannii AB 2008 15 71
3 reactions and 8 genes.

- 2 H+ + 2 superoxide -> Hydrogen peroxide + O2 in the cytosol. Superoxide Dismutase (EC 1.15.1.1), encoded by Acinetobacter_baumannii_AB_2008_15_71__.RAST.CDS.542 or Acinetobacter_baumannii_AB_2008_15_71__.RAST.CDS.2674.
- Hydrogen peroxide + Reduced thioredoxin -> 2 H2O + Oxidized thioredoxin in the cytosol. hydrogen peroxide reductase (thioredoxin) (EC 1.11.1.7), encoded by Acinetobacter_baumannii_AB_2008_15_71__.RAST.CDS.1847 or Acinetobacter_baumannii_AB_2008_15_71__.RAST.CDS.3167.
- 2 Hydrogen peroxide -> 2 H2O + O2 in the cytosol. Hydrogen-Peroxide:Hydrogen-Peroxide Oxidoreductase Ec:1.11.1.6, encoded by Acinetobacter_baumannii_AB_2008_15_71__.RAST.CDS.1395 or Acinetobacter_baumannii_AB_2008_15_71__.RAST.CDS.2862 or Acinetobacter_baumannii_AB_2008_15_71__.RAST.CDS.762 or Acinetobacter_baumannii_AB_2008_15_71__.RAST.CDS.2879.

Genes: Acinetobacter_baumannii_AB_2008_15_71__.RAST.CDS.542, Acinetobacter_baumannii_AB_2008_15_71__.RAST.CDS.2674, Acinetobacter_baumannii_AB_2008_15_71__.RAST.CDS.1847, Acinetobacter_baumannii_AB_2008_15_71__.RAST.CDS.3167, Acinetobacter_baumannii_AB_2008_15_71__.RAST.CDS.1395, Acinetobacter_baumannii_AB_2008_15_71__.RAST.CDS.2862, Acinetobacter_baumannii_AB_2008_15_71__.RAST.CDS.762, Acinetobacter_baumannii_AB_2008_15_71__.RAST.CDS.2879